# Biosynthesis of nucleotide sugars - Moraxella catarrhalis 25239
KEGG pathway mcat01250
Organism: Moraxella catarrhalis 25239 (Prokaryotes > Bacteria > other Gammaproteobacteria > Moraxella)
Genes are placed on KEGG's reference pathway by orthology. The organism may not use every step.
Class: Pathway map

UDP-MurNAc biosynthesis, Fru-6P => UDP-MurNAc (module M00995, complete in this genome):
(1) D-Fructose 6-phosphate => D-Glucosamine 6-phosphate. L-Glutamine + D-Fructose 6-phosphate <=> L-Glutamate + D-Glucosamine 6-phosphate (R00768, EC 2.6.1.16). Catalysed by glutamine---fructose-6-phosphate transaminase (isomerizing): glmS (MC25239_01715).
(2) D-Glucosamine 6-phosphate => alpha-D-Glucosamine 1-phosphate. alpha-D-Glucosamine 1-phosphate <=> D-Glucosamine 6-phosphate (R02060, EC 5.4.2.10). Catalysed by phosphoglucosamine mutase: glmM (MC25239_00676).
(3) alpha-D-Glucosamine 1-phosphate => N-Acetyl-alpha-D-glucosamine 1-phosphate. Acetyl-CoA + alpha-D-Glucosamine 1-phosphate <=> CoA + N-Acetyl-alpha-D-glucosamine 1-phosphate (R05332, EC 2.3.1.157). Catalysed by bifunctional UDP-N-acetylglucosamine pyrophosphorylase / glucosamine-1-phosphate N-acetyltransferase: glmU (MC25239_01610).
(4) N-Acetyl-alpha-D-glucosamine 1-phosphate => UDP-N-acetyl-alpha-D-glucosamine. UTP + N-Acetyl-alpha-D-glucosamine 1-phosphate <=> Diphosphate + UDP-N-acetyl-alpha-D-glucosamine (R00416, EC 2.7.7.23). Catalysed by bifunctional UDP-N-acetylglucosamine pyrophosphorylase / glucosamine-1-phosphate N-acetyltransferase: glmU.
(5) UDP-N-acetyl-alpha-D-glucosamine => UDP-N-acetyl-3-(1-carboxyvinyl)-D-glucosamine. Phosphoenolpyruvate + UDP-N-acetyl-alpha-D-glucosamine <=> UDP-N-acetyl-3-(1-carboxyvinyl)-D-glucosamine + Orthophosphate (R00660, EC 2.5.1.7). Catalysed by UDP-N-acetylglucosamine 1-carboxyvinyltransferase: murA (MC25239_01663).
(6) UDP-N-acetyl-3-(1-carboxyvinyl)-D-glucosamine => UDP-N-acetylmuramate. UDP-N-acetylmuramate + NAD+ <=> UDP-N-acetyl-3-(1-carboxyvinyl)-D-glucosamine + NADH + H+ (R03191, EC 1.3.1.98). Catalysed by UDP-N-acetylmuramate dehydrogenase: murB (MC25239_00704). Alternatively: UDP-N-acetylmuramate + NADP+ <=> UDP-N-acetyl-3-(1-carboxyvinyl)-D-glucosamine + NADPH + H+ (R03192, EC 1.3.1.98). Catalysed by UDP-N-acetylmuramate dehydrogenase: murB.

CMP-KDO biosynthesis, ribulose-5P => CMP-KDO (module M00063, complete in this genome):
(1) D-Ribulose 5-phosphate => D-Arabinose 5-phosphate. D-Arabinose 5-phosphate <=> D-Ribulose 5-phosphate (R01530, EC 5.3.1.13). Catalysed by arabinose-5-phosphate isomerase: kdsD (MC25239_00912).
(2) D-Arabinose 5-phosphate => 3-Deoxy-D-manno-octulosonate 8-phosphate. 3-Deoxy-D-manno-octulosonate 8-phosphate + Orthophosphate <=> Phosphoenolpyruvate + D-Arabinose 5-phosphate + H2O (R03254, EC 2.5.1.55). Catalysed by 2-dehydro-3-deoxyphosphooctonate aldolase (KDO 8-P synthase): kdsA (MC25239_01282).
(3) 3-Deoxy-D-manno-octulosonate 8-phosphate => 3-Deoxy-D-manno-octulosonate. 3-Deoxy-D-manno-octulosonate 8-phosphate + H2O <=> 3-Deoxy-D-manno-octulosonate + Orthophosphate (R03350, EC 3.1.3.45). Catalysed by 3-deoxy-D-manno-octulosonate 8-phosphate phosphatase (KDO 8-P phosphatase): kdsC (MC25239_00913).
(4) 3-Deoxy-D-manno-octulosonate => CMP-3-deoxy-D-manno-octulosonate. CTP + 3-Deoxy-D-manno-octulosonate <=> Diphosphate + CMP-3-deoxy-D-manno-octulosonate (R03351, EC 2.7.7.38). Catalysed by 3-deoxy-manno-octulosonate cytidylyltransferase (CMP-KDO synthetase): kdsB (MC25239_00828).

UDP-MurNAc biosynthesis, anhMurNAc => UDP-MurNAc (module M00996, complete in this genome):
(1) 1,6-Anhydro-N-acetyl-beta-muramate => N-Acetylmuramic acid 6-phosphate. ATP + 1,6-Anhydro-N-acetyl-beta-muramate + H2O <=> ADP + N-Acetylmuramic acid 6-phosphate (R12755, EC 2.7.1.170). Catalysed by anhydro-N-acetylmuramic acid kinase: anmK (MC25239_00016).
(2) N-Acetylmuramic acid 6-phosphate => N-Acetylmuramate. N-Acetylmuramic acid 6-phosphate + H2O <=> N-Acetylmuramate + Orthophosphate (R11785, EC 3.1.3.105). Catalysed by N-acetyl-D-muramate 6-phosphate phosphatase: gph_2 (MC25239_01734).
(3) N-Acetylmuramate => N-Acetylmuramic acid alpha-1-phosphate. N-Acetylmuramate + ATP <=> N-Acetylmuramic acid alpha-1-phosphate + ADP (R11024, EC 2.7.1.221). Catalysed by N-acetylmuramate 1-kinase: MC25239_01090.
(4) N-Acetylmuramic acid alpha-1-phosphate => UDP-N-acetylmuramate. N-Acetylmuramic acid alpha-1-phosphate + UTP <=> UDP-N-acetylmuramate + Diphosphate (R11025, EC 2.7.7.99). Catalysed by N-acetyl-alpha-D-muramate 1-phosphate uridylyltransferase: rmlA2 (MC25239_01089).

Further reactions:
- D-Mannose 6-phosphate <=> D-Mannose 1-phosphate (R01818, EC 5.4.2.8). Catalysed by phosphomannomutase: algC (MC25239_01748).
- D-Glucose 1-phosphate => UDP-glucose. UTP + D-Glucose 1-phosphate <=> Diphosphate + UDP-glucose (R00289, EC 2.7.7.9). Catalysed by UTP--glucose-1-phosphate uridylyltransferase: galU (MC25239_01722).
- UDP-glucose => UDP-glucuronate. UDP-glucose + H2O + 2 NAD+ <=> UDP-glucuronate + 2 NADH + 2 H+ (R00286, EC 1.1.1.22). Catalysed by UDPglucose 6-dehydrogenase: ywqF (MC25239_01720).
- UDP-glucose <=> UDP-alpha-D-galactose (R00291, EC 5.1.3.2). Catalysed by UDP-glucose 4-epimerase: galE (MC25239_01716).
- alpha-D-Glucose 6-phosphate <=> D-Fructose 6-phosphate (R13199, EC 5.3.1.9). Catalysed by glucose-6-phosphate isomerase: pgi (MC25239_01721).
- N-Acetyl-D-glucosamine => N-Acetyl-alpha-D-glucosamine 1-phosphate. N-Acetyl-D-glucosamine + ATP <=> N-Acetyl-alpha-D-glucosamine 1-phosphate + ADP (R08968, EC 2.7.1.162, 2.7.1.-). Catalysed by N-acetylmuramate 1-kinase: MC25239_01090.

Modules complete in this genome:
- CMP-KDO biosynthesis, ribulose-5P => CMP-KDO (M00063)
- UDP-GlcNAc biosynthesis, prokaryotes, Fru-6P => UDP-GlcNAc (M00909)
- UDP-MurNAc biosynthesis, Fru-6P => UDP-MurNAc (M00995)
- UDP-MurNAc biosynthesis, anhMurNAc => UDP-MurNAc (M00996)
